One subsystem of reduced_model_S19 (LewisLabUCSD/iCHO3K), a genome-scale metabolic model of an organism or community that the file does not name: 19 reactions and 27 genes.

1. isocitrate dehydrogenase (NADP), EC 1.1.1.42
   NADP+ + isocitrate <=> H+ + NADPH + oxalatosuccinate(3-)  (cytosol)
   Genes: Idh1 or LOC100761102

2. fumarase, EC 4.2.1.2
   fumarate + h2o <=> (s)-malate(2-)  (cytosol)
   Genes: Fh

3. malate dehydrogenase, EC 1.1.1.299, 1.1.1.37
   NAD+ + (s)-malate(2-) <=> H+ + NADH + oxaloacetate  (cytosol)
   Genes: Mdh1b or Mdh1

4. isocitrate dehydrogenase (NADP)
   NADP+ + isocitrate => 2-oxoglutarate + co2 + NADPH  (cytosol)
   Genes: Idh1 or LOC100761102

5. Isocitrate dehydrogenase (NADP+), EC 1.1.1.42
   isocitrate + NADP+ => 2-oxoglutarate + co2 + NADPH  (peroxisome)
   Genes: Idh1 or LOC100761102

6. malate dehydrogenase, peroxisomal
   (s)-malate(2-) + NAD+ <=> oxaloacetate + H+ + NADH  (peroxisome)
   Genes: Mdh1b or Mdh1

7. Succinate:Ubiquinone Oxidoreductase
   succinate + ubiquinone-10 => ubiquinol-10 + fumarate  (mitochondrion)
   Genes: Sdha and Sdhb and Sdhc and Sdhd

8. fumarase, mitochondrial, EC 4.2.1.2
   h2o + fumarate <=> (s)-malate(2-)  (mitochondrion)
   Genes: Fh

9. malate dehydrogenase, mitochondrial, EC 1.1.1.299, 1.1.1.37
   NAD+ + (s)-malate(2-) <=> H+ + oxaloacetate + NADH  (mitochondrion)
   Genes: Mdh2

10. citrate synthase, EC 2.3.3.1, 2.3.3.16, 2.3.3.3
   h2o + acetyl-coa + oxaloacetate => CoA + H+ + citrate  (mitochondrion)
   Genes: Cs

11. Aconitase (half-reaction A, Citrate hydro-lyase)
   citrate <=> h2o + cis-aconitate  (mitochondrion)
   Genes: Aco2

12. Aconitase (half-reaction B, Isocitrate hydro-lyase)
   isocitrate <=> h2o + cis-aconitate  (mitochondrion)
   Genes: Aco2

13. Aconitate hydratase, EC 4.2.1.3
   citrate <=> isocitrate  (mitochondrion)
   Genes: Aco2

14. Isocitrate dehydrogenase (NAD+), EC 1.1.1.286, 1.1.1.41
   NAD+ + isocitrate => 2-oxoglutarate + NADH + co2  (mitochondrion)
   Genes: (Idh3a and Idh3b and Idh3g) or LOC100772968

15. 2-oxoglutarate dehydrogenase, EC 1.2.1.52, 1.2.4.2, 1.8.1.4
   CoA + 2-oxoglutarate + NAD+ => NADH + co2 + succinyl-coa  (mitochondrion)
   Genes: (Dld or LOC113833384) and Dlst and (Ogdh or Ogdhl)

16. Succinate--CoA ligase (GDP-forming), EC 6.2.1.4
   CoA + succinate + gtp c10h12n5o14p3 <=> phosphate + succinyl-coa + gdp c10h12n5o11p2  (mitochondrion)
   Genes: Suclg1 and Suclg2

17. Succinate--CoA ligase (ADP-forming), EC 6.2.1.5
   CoA + succinate + atp c10h12n5o13p3 <=> adp c10h12n5o10p2 + phosphate + succinyl-coa  (mitochondrion)
   Genes: Suclg1 and Sucla2

18. Isocitrate dehydrogenase (NADP+)
   NADP+ + isocitrate <=> 2-oxoglutarate + co2 + NADPH  (mitochondrion)
   Genes: Idh2 or LOC100764431

19. L-Alanine:2-oxoglutarate aminotransferase Glutamate metabolism / Alanine and aspartate metabolism EC:2.6.1.2
   l-alanine + 2-oxoglutarate <=> pyruvate + l-glutamate(1-)  (mitochondrion)
   Genes: Gpt2

Subsystem: CITRIC ACID CYCLE